Pathway: Carbon metabolism - Porticoccus sp. Uisw_050_02
KEGG pathway port01200
Organism: Porticoccus sp. Uisw_050_02 (Prokaryotes > Bacteria > other Gammaproteobacteria > Porticoccus)
Derived from the reference map by orthology, which does not show that the pathway is active here.
Only part of this genome's gene assignments is listed here.
Class: Pathway map

## Reactions
  Succinate <=> Succinyl-CoA. ATP + Succinate + CoA <=> ADP + Orthophosphate + Succinyl-CoA (R00405, EC 6.2.1.5). Catalysed by succinyl-CoA synthetase alpha subunit: sucD (ABXT41_03850); succinyl-CoA synthetase beta subunit: sucC (ABXT41_03855).
  D-Glyceraldehyde 3-phosphate + Glycerone phosphate <=> D-Fructose 1,6-bisphosphate. D-Fructose 1,6-bisphosphate <=> Glycerone phosphate + D-Glyceraldehyde 3-phosphate (R01068, EC 4.1.2.13). Catalysed by fructose-bisphosphate aldolase, class II: fba (ABXT41_06515).
  D-Erythrose 4-phosphate + Glycerone phosphate => Sedoheptulose 1,7-bisphosphate. Sedoheptulose 1,7-bisphosphate <=> Glycerone phosphate + D-Erythrose 4-phosphate (R01829, EC 4.1.2.13). Catalysed by fructose-bisphosphate aldolase, class II: fba.
  Phosphoenolpyruvate => Pyruvate. ATP + Pyruvate <=> ADP + Phosphoenolpyruvate (R00200, EC 2.7.1.40). Catalysed by pyruvate kinase: pyk (ABXT41_06485).
  Glycine => Ammonia. Glycine + Tetrahydrofolate + NAD+ <=> 5,10-Methylenetetrahydrofolate + Ammonia + CO2 + NADH + H+ (R01221, EC 1.4.1.27). Catalysed by glycine cleavage system T protein (aminomethyltransferase): gcvT (ABXT41_01415).
  Acetate => Acetyl-CoA. ATP + Acetate + CoA <=> AMP + Diphosphate + Acetyl-CoA (R00235, EC 6.2.1.1). Catalysed by acetyl-CoA synthetase: acs (ABXT41_05190).
  [Protein]-S8-aminomethyldihydrolipoyllysine + Tetrahydrofolate <=> Dihydrolipoylprotein + 5,10-Methylenetetrahydrofolate + Ammonia (R04125, EC 2.1.2.10). Catalysed by glycine cleavage system T protein (aminomethyltransferase): gcvT.
  L-Serine => Ammonia + Pyruvate. L-Serine <=> Pyruvate + Ammonia (R00220, EC 4.3.1.19). Catalysed by threonine dehydratase: ilvA (ABXT41_06490).
